# Cardiolipin Biosynthesis CL(18:1(9Z)/18:1(9Z)/22:6(4Z,7Z,10Z,13Z,16Z,19Z)/22:5(7Z,10Z,13Z,16Z,19Z)) (SMP0094565, PW095586)

Organism: Rattus norvegicus
Category: Metabolic

## Reactions
1. NADH + Dihydroxyacetone phosphate + Hydrogen Ion => NAD + Glycerol 3-phosphate; catalyst: Glycerol-3-phosphate dehydrogenase [NAD(+)], cytoplasmic (Gpd1l)
2. Oleoyl-CoA + Glycerol 3-phosphate => Coenzyme A + LPA(18:1(9Z)/0:0); catalyst: Glycerol-3-phosphate acyltransferase 2, mitochondrial (Gpat2)
3. LPA(18:1(9Z)/0:0) + Oleoyl-CoA => Coenzyme A + PA(18:1(9Z)/18:1(9Z)); catalyst: 1-acylglycerol-3-phosphate O-acyltransferase 1
4. Transport: PA(18:1(9Z)/18:1(9Z)) [Mitochondrial Outer Membrane] => PA(18:1(9Z)/18:1(9Z)) [Mitochondrial Inner Membrane]
5. Cytidine triphosphate + PA(18:1(9Z)/18:1(9Z)) => CDP-DG(18:1(9Z)/18:1(9Z)) + Pyrophosphate; catalyst: Phosphatidate cytidylyltransferase (Cds2); EC 2.7.7.41
6. CDP-DG(18:1(9Z)/18:1(9Z)) + Glycerol 3-phosphate => Cytidine monophosphate + PGP(18:1(9Z)/18:1(9Z)); catalyst: CDP-diacylglycerol--glycerol-3-phosphate 3-phosphatidyltransferase (Pgs1); EC 2.7.8.5
7. Water + PGP(18:1(9Z)/18:1(9Z)) => PG(18:1(9Z)/18:1(9Z)) + Phosphate; catalyst: Phosphatidylglycerophosphatase and protein-tyrosine phosphatase 1 (Ptpmt1)
8. PG(18:1(9Z)/18:1(9Z)) + CDP-DG(22:6(4Z,7Z,10Z,13Z,16Z,19Z)/22:5(7Z,10Z,13Z,16Z,19Z)) => Cytidine monophosphate + CL(18:1(9Z)/18:1(9Z)/22:6(4Z,7Z,10Z,13Z,16Z,19Z)/22:5(7Z,10Z,13Z,16Z,19Z)); catalyst: Cardiolipin synthase (CMP-forming) (Crls1)

## Linked pathways
Glycolysis via Dihydroxyacetone phosphate

## Proteins
Phosphatidate cytidylyltransferase (Cds2, G3V8W2); Phosphatidylglycerophosphatase and protein-tyrosine phosphatase 1 (Ptpmt1, G3V7B6); CDP-diacylglycerol--glycerol-3-phosphate 3-phosphatidyltransferase (Pgs1, D4A5W8); Cardiolipin synthase (CMP-forming) (Crls1, Q5U2V5); Glycerol-3-phosphate dehydrogenase [NAD(+)] (Gpd1l, D3ZAP9); Glycerol-3-phosphate acyltransferase 2, mitochondrial (Gpat2, D3ZI76); 1-acylglycerol-3-phosphate O-acyltransferase 1

## Metabolites
CDP-DG(18:1(9Z)/18:1(9Z)); CDP-DG(22:6(4Z,7Z,10Z,13Z,16Z,19Z)/22:5(7Z,10Z,13Z,16Z,19Z)); CL(18:1(9Z)/18:1(9Z)/22:6(4Z,7Z,10Z,13Z,16Z,19Z)/22:5(7Z,10Z,13Z,16Z,19Z)); Coenzyme A; Cytidine monophosphate; Cytidine triphosphate; Dihydroxyacetone phosphate; Glycerol 3-phosphate; Hydrogen Ion; LPA(18:1(9Z)/0:0); NAD; NADH; Oleoyl-CoA; PA(18:1(9Z)/18:1(9Z)); PG(18:1(9Z)/18:1(9Z)); PGP(18:1(9Z)/18:1(9Z)); Phosphate; Pyrophosphate; Water

## Summary
Cardiolipin (CL) is an important component of the inner mitochondrial membrane where it constitutes about 20% of the total lipid composition. It is essential for the optimal function of numerous enzymes that are involved in mitochondrial energy metabolism (Wikipedia). Cardiolipin biosynthesis occurs mainly in the mitochondria, but there also exists an alternative synthesis route for CDP-diacylglycerol that takes place in the endoplasmic reticulum. This second route may supplement this pathway. All membrane-localized enzymes are coloured dark green in the image. First, dihydroxyacetone phosphate (or glycerone phosphate) from glycolysis is used by the cytosolic enzyme glycerol-3-phosphate dehydrogenase [NAD(+)] to synthesize sn-glycerol 3-phosphate. Second, the mitochondrial outer membrane enzyme glycerol-3-phosphate acyltransferase esterifies an acyl-group to the sn-1 position of sn-glycerol 3-phosphate to form 1-acyl-sn-glycerol 3-phosphate (lysophosphatidic acid or LPA). Third, the enzyme 1-acyl-sn-glycerol-3-phosphate acyltransferase converts LPA into phosphatidic acid (PA or 1,2-diacyl-sn-glycerol 3-phosphate) by esterifying an acyl-group to the sn-2 position of the glycerol backbone. PA is then transferred to the inner mitochondrial membrane to continue cardiolipin synthesis. Fourth, magnesium-dependent phosphatidate cytidylyltransferase catalyzes the conversion of PA into CDP-diacylglycerol. Fifth, CDP-diacylglycerol--glycerol-3-phosphate 3-phosphatidyltransferase synthesizes phosphatidylglycerophosphate (PGP). Sixth, phosphatidylglycerophosphatase and protein-tyrosine phosphatase dephosphorylates PGP to form phosphatidylglycerol (PG). Last, cardiolipin synthase catalyzes the synthesis of cardiolipin by transferring a phosphatidyl group from a second CDP-diacylglycerol to PG. It requires a divalent metal cation cofactor.